One subsystem of SRR9205936.asm1 (Gibbons-Lab/2021_microbiome_course_data), a genome-scale metabolic model of an organism or community that the file does not name: 84 reactions and 7 genes.
The model file names no subsystems; reactions are grouped by the subsystem or pathway that their identifiers have in BiGG, VMH, KEGG or MetaCyc, so a group may be only a fragment of its pathway.

reaction | equation | compartment | EC | gene rule | PMID
23cAMP transport via diffusion (extracellular to periplasm) | 2',3'-Cyclic AMP [extracellular space] <-> 2',3'-Cyclic AMP [periplasm] | several | - | - | -
23cCMP transport via diffusion (extracellular to periplasm) | 2',3'-Cyclic CMP [extracellular space] <-> 2',3'-Cyclic CMP [periplasm] | several | - | - | -
23cGMP transport via diffusion (extracellular to periplasm) | 2',3'-Cyclic GMP [extracellular space] <-> 2',3'-Cyclic GMP [periplasm] | several | - | - | -
23cUMP transport via diffusion (extracellular to periplasm) | 2',3'-Cyclic UMP [extracellular space] <-> 2',3'-Cyclic UMP [periplasm] | several | - | - | -
N-Acetyl-D-glucosamine transport via diffusion (extracellular to periplasm) | N-Acetyl-D-glucosamine [extracellular space] <-> N-Acetyl-D-glucosamine [periplasm] | several | - | - | -
AEP transport via diffusion extracellular to periplasm | 2-Aminoethylphosphonate [extracellular space] <-> 2-Aminoethylphosphonate [periplasm] | several | - | - | -
D-alanyl-D-alanine (DalaDala) transport via diffusion (extracellular to periplasm) | D-Alanyl-D-alanine [extracellular space] <-> D-Alanyl-D-alanine [periplasm] | several | - | - | -
L-alanine transport via diffusion (extracellular to periplasm) | L-Alanine [extracellular space] <-> L-Alanine [periplasm] | several | - | - | -
L-arabinose transport via diffusion (extracellular to periplasm) | L-Arabinose [extracellular space] <-> L-Arabinose [periplasm] | several | - | - | -
L-arginine transport via diffusion (extracellular to periplasm) | L-Arginine [extracellular space] <-> L-Arginine [periplasm] | several | - | - | -
L-asparagine transport via diffusion (extracellular to periplasm) | L-Asparagine [extracellular space] <-> L-Asparagine [periplasm] | several | - | - | -
Butyrate transport via diffusion (extracellular to periplasm) | Butyrate (n-C4:0) [extracellular space] <-> Butyrate (n-C4:0) [periplasm] | several | - | - | -
Cadmium (Cd+2) transport via diffusion (extracellular to periplasm) | Cadmium [extracellular space] <-> Cadmium [periplasm] | several | - | - | -
Choline transport via diffusion (extracellular to periplasm) | Choline [extracellular space] <-> Choline [periplasm] | several | - | - | -
Cellobiose transport transport via diffusion extracellular to periplasm | Cellobiose [extracellular space] <-> Cellobiose [periplasm] | several | - | - | -
Chloride (Cl-1) transport via diffusion (extracellular to periplasm) | Chloride [extracellular space] <-> Chloride [periplasm] | several | - | - | -
Chloramphenicol transport via diffusion (extracellular to periplasm) | Chloramphenicol [extracellular space] <-> Chloramphenicol [periplasm] | several | - | - | -
CO2 transport via diffusion (extracellular to periplasm) | CO2 [extracellular space] <-> CO2 [periplasm] | several | - | none (spontaneous) | -
L-carnitine transport via diffusion (extracellular to periplasm) | L-Carnitine [extracellular space] <-> L-Carnitine [periplasm] | several | - | - | -
D-arabinose transport via diffusion (extracellular to periplasm) | D Arabinose [extracellular space] <-> D Arabinose [periplasm] | several | - | - | -
Decanoate transport via diffusion (extracellular to periplasm) | Decanoate (n-C10:0) [extracellular space] <-> Decanoate (n-C10:0) [periplasm] | several | - | - | -
Deoxyguanosine transport via diffusion (extracellular to periplasm) | Deoxyguanosine [extracellular space] <-> Deoxyguanosine [periplasm] | several | - | - | -
Deoxyinosine transport via diffusion (extracellular to periplasm) | Deoxyinosine [extracellular space] <-> Deoxyinosine [periplasm] | several | - | - | -
Doxorubicin transport via diffusion (extracellular to periplasm) | Doxorubicin [extracellular space] <-> Doxorubicin [periplasm] | several | - | - | -
Deoxyribose transport via diffusion extracellular to periplasm | Deoxyribose [extracellular space] <-> Deoxyribose [periplasm] | several | - | - | -
D-lactate transport via diffusion (extracellular to periplasm) | D-Lactate [extracellular space] <-> D-Lactate [periplasm] | several | - | - | -
Iron (II) transport via diffusion (extracellular to periplasm) | Fe2+ [extracellular space] <-> Fe2+ [periplasm] | several | - | k141_36_83 | -
D-fructose transport via diffusion (extracellular to periplasm) | D-Fructose [extracellular space] <-> D-Fructose [periplasm] | several | - | - | -
L-fucose transport via diffusion (extracellular to periplasm) | L-Fucose [extracellular space] <-> L-Fucose [periplasm] | several | - | - | -
Fusidic acid transport via diffusion (extracellular to periplasm) | Fusidic acid [extracellular space] <-> Fusidic acid [periplasm] | several | - | - | -
D-glucose 1-phosphate transport via diffusion | D-Glucose 1-phosphate [extracellular space] <-> D-Glucose 1-phosphate [periplasm] | several | - | - | -
Glycero-3-phosphoethanolamine transport via diffusion (extracellular to periplasm) | Sn-Glycero-3-phosphoethanolamine [extracellular space] <-> Sn-Glycero-3-phosphoethanolamine [periplasm] | several | - | - | -
Beta D-galactose transport via diffusion (extracellular to periplasm) | Beta D-Galactose [extracellular space] <-> Beta D-Galactose [periplasm] | several | - | - | -
D-galactarte transport via diffusion (extracellular to periplasm) | D-Galactarate [extracellular space] <-> D-Galactarate [periplasm] | several | - | - | -
Galactitol transport via diffusion (extracellular to periplasm) | Galactitol [extracellular space] <-> Galactitol [periplasm] | several | - | - | -
D-glucuronat transport via diffusion (extracellular to periplasm) | D-Glucuronate [extracellular space] <-> D-Glucuronate [periplasm] | several | - | - | -
L-glutamine transport via diffusion (extracellular to periplasm) | L-Glutamine [extracellular space] <-> L-Glutamine [periplasm] | several | - | - | -
L-glutamate transport via diffusion (extracellular to periplasm) | L-Glutamate [extracellular space] <-> L-Glutamate [periplasm] | several | - | - | -
Glycine betaine transport via diffusion (extracellular to periplasm) | Glycine betaine [extracellular space] <-> Glycine betaine [periplasm] | several | - | - | -
Glycerol-2-phosphate transport via diffusion (extracellular to periplasm) | Glycerol 2-phosphate [extracellular space] <-> Glycerol 2-phosphate [periplasm] | several | - | - | -
Glycolate transport via diffusion (extracellular to periplasm) | Glycolate [extracellular space] <-> Glycolate [periplasm] | several | - | - | -
Glutathione transport via diffusion (extracellular to periplasm) | Reduced glutathione [extracellular space] <-> Reduced glutathione [periplasm] | several | - | - | -
Hydrogen peroxide transport via diffusion (external) | Hydrogen peroxide [extracellular space] <-> Hydrogen peroxide [periplasm] | several | - | none (spontaneous) | -
H2O transport via diffusion (extracellular to periplasm) | H2O [extracellular space] <-> H2O [periplasm] | several | - | k141_66_45 (can also be spontaneous) | -
Hydrogen transport via diffusion (extracellular to periplasm) | Hydrogen [extracellular space] <-> Hydrogen [periplasm] | several | - | k141_9_94 and k141_9_95 and k141_9_96 | -
L-histidine transport via diffusion (extracellular to periplasm) | L-Histidine [extracellular space] <-> L-Histidine [periplasm] | several | - | - | -
Hexanoate transport via diffusion (extracellular to periplasm) | Hexanoate (n-C6:0) [extracellular space] <-> Hexanoate (n-C6:0) [periplasm] | several | - | - | -
L-isoleucine transport via diffusion (extracellular to periplasm) | L-Isoleucine [extracellular space] <-> L-Isoleucine [periplasm] | several | - | - | -
Indole transport via diffusion (extracellular to periplasm) | Indole [extracellular space] <-> Indole [periplasm] | several | - | - | -
L-alanyl-L-glutamate transport via diffusion (extracellular to periplasm) | L-alanine-L-glutamate [extracellular space] <-> L-alanine-L-glutamate [periplasm] | several | - | - | -
Lactose transport via diffusion (extracellular to periplasm) | Lactose [extracellular space] <-> Lactose [periplasm] | several | - | - | -
L-Lyxose transport via diffusion (extracellular to periplasm) | L-Lyxose [extracellular space] <-> L-Lyxose [periplasm] | several | - | - | -
L-lactate transport via diffusion (extracellular to periplasm) | L-Lactate [extracellular space] <-> L-Lactate [periplasm] | several | - | - | -
2-O-alpha-mannosyl-D-glycerate transport via diffusion (extracellular to periplasm) | 2(alpha-D-Mannosyl)-D-glycerate [extracellular space] <-> 2(alpha-D-Mannosyl)-D-glycerate [periplasm] | several | - | - | -
D-mannose transport via diffusion (extracellular to periplasm) | D-Mannose [extracellular space] <-> D-Mannose [periplasm] | several | - | - | -
Methanol transport via diffusion (extracellular to periplasm) | Methanol [extracellular space] <-> Methanol [periplasm] | several | - | none (spontaneous) | -
L-methionine transport via diffusion (extracellular to periplasm) | L-Methionine [extracellular space] <-> L-Methionine [periplasm] | several | - | - | -
Magnesium (Mg+2) transport via diffusion (extracellular to periplasm) | Magnesium [extracellular space] <-> Magnesium [periplasm] | several | - | k141_30_161 | -
Ammonia transport via diffusion (extracellular to periplasm) | Ammonium [extracellular space] <-> Ammonium [periplasm] | several | - | none (spontaneous) | -
NMN transport via diffusion (extracellular to periplasm) | NMN [extracellular space] <-> NMN [periplasm] | several | - | - | -
Nitrite transport via diffusion (extracellular to periplasm) | Nitrite [extracellular space] <-> Nitrite [periplasm] | several | - | - | -
Oxygen transport via diffusion (extracellular to periplasm) | O2 [extracellular space] <-> O2 [periplasm] | several | - | none (spontaneous) | -
Octanoate transport via diffusion (extracellular to periplasm) | Octanoate (n-C8:0) [extracellular space] <-> Octanoate (n-C8:0) [periplasm] | several | - | - | -
Phenethylamine transport via diffusion (extracellular to periplasm) | Phenethylamine [extracellular space] <-> Phenethylamine [periplasm] | several | - | - | -
L-Prolinylglycine transport via diffusion (extracellular to periplasm) | L-Prolinylglycine [extracellular space] <-> L-Prolinylglycine [periplasm] | several | - | - | -
L-proline transport via diffusion (extracellular to periplasm) | L-Proline [extracellular space] <-> L-Proline [periplasm] | several | - | - | -
Phospho-L-serine transport via diffusion (extracellular to periplasm) | O-Phospho-L-serine [extracellular space] <-> O-Phospho-L-serine [periplasm] | several | - | - | -
Putrescine transport via diffusion (extracellular to periplasm) | Putrescine [extracellular space] <-> Putrescine [periplasm] | several | - | - | -
Ribose 5-phosphate transport via diffusion (extracellular to periplasm) | Alpha-D-Ribose 5-phosphate [extracellular space] <-> Alpha-D-Ribose 5-phosphate [periplasm] | several | - | - | -
Raffinose transport transport via diffusion extracellular to periplasm | Raffinose [extracellular space] <-> Raffinose [periplasm] | several | - | - | -
L-rhamnose transport via diffusion (extracellular to periplasm) | L-Rhamnose [extracellular space] <-> L-Rhamnose [periplasm] | several | - | - | -
Selenate transport via diffusion (extracellular to periplasm) | Selenate [extracellular space] <-> Selenate [periplasm] | several | - | - | -
Selenite transport via diffusion (extracellular to periplasm) | Selenite [extracellular space] <-> Selenite [periplasm] | several | - | - | -
Sulfate transport via diffusion (extracellular to periplasm) | Sulfate [extracellular space] <-> Sulfate [periplasm] | several | - | k141_23_19 | -
Spermidine transport via diffusion (extracellular to periplasm) | Spermidine [extracellular space] <-> Spermidine [periplasm] | several | - | - | -
Sucrose transport transport via diffusion (extracellular to periplasm) | Sucrose [extracellular space] <-> Sucrose [periplasm] | several | - | - | -
Thymidine transport via diffusion (extracellular to periplasm) | Thymidine [extracellular space] <-> Thymidine [periplasm] | several | - | - | -
Phospho-L-threonine transport via diffusion (extracellular to periplasm) | L-Threonine O-3-phosphate [extracellular space] <-> L-Threonine O-3-phosphate [periplasm] | several | - | - | -
Trehalose transport via diffusion (extracellular to periplasm) | Trehalose [extracellular space] <-> Trehalose [periplasm] | several | - | - | -
Tetracycline transport via diffusion (extracellular to periplasm) | Tetracycline [extracellular space] <-> Tetracycline [periplasm] | several | - | - | -
UMP transport via diffusion (extracellular to periplasm) | UMP [extracellular space] <-> UMP [periplasm] | several | - | - | -
L-valine transport via diffusion (extracellular to periplasm) | L-Valine [extracellular space] <-> L-Valine [periplasm] | several | - | - | -
Xanthosine transport via diffusion (extracellular to periplasm) | Xanthosine [extracellular space] <-> Xanthosine [periplasm] | several | - | - | -
D-xylose transport via diffusion (extracellular to periplasm) | D-Xylose [extracellular space] <-> D-Xylose [periplasm] | several | - | - | -

Genes: k141_36_83, k141_66_45, k141_9_94, k141_9_95, k141_9_96, k141_30_161, k141_23_19

Subsystem: Transport, Outer Membrane Porin